Folate Metabolism in an organism or community that the file does not name
Subsystem of ST_LMG18311 (SizheQiu/DLTKcat), a genome-scale metabolic model of an organism or community that the file does not name. It holds 8 reactions and 7 genes.
The model file names no subsystems; reactions are grouped by the subsystem or pathway that their identifiers have in BiGG, VMH, KEGG or MetaCyc, so a group may be only a fragment of its pathway.

1. dihydrofolate reductase (DHFOR2)
   7,8-Dihydrofolate + NADP+ <-> Folate + NADPH  (cytosol)
   Genes: stu0579

2. 5 formyltetrahydrofolate cyclo ligase (FTHFCL), EC 6.3.3.2
   5_Formyltetrahydrofolate + ATP(4-) -> ADP + 5,10-Methenyltetrahydrofolate + phosphate  (cytosol)
   Genes: stu1837

3. methenyltetrahydrofolate cyclohydrolase (MTHFC), EC 1.5.1.15, 3.5.4.9
   H2O + 5,10-Methenyltetrahydrofolate <-> 10-Formyltetrahydrofolate + H+  (cytosol)
   Genes: stu0611

4. methylenetetrahydrofolate dehydrogenase NADP (MTHFD), EC 1.5.1.5
   5,10-Methylenetetrahydrofolate + NADP+ <-> 5,10-Methenyltetrahydrofolate + NADPH  (cytosol)
   Genes: stu0611

5. formate tetrahydrofolate ligase (FTHFL)
   ATP(4-) + Formate + 5,6,7,8-Tetrahydrofolate -> 10-Formyltetrahydrofolate + ADP + phosphate  (cytosol)
   Genes: stu0791

6. 2 amino 4 hydroxy 6 hydroxymethyldihydropteridine diphosphokinase (HPPK)
   2-Amino-4-hydroxy-6-hydroxymethyl-7,8-dihydropteridine + ATP(4-) -> 2-Amino-4-hydroxy-6-hydroxymethyl-7,8-dihydropteridine diphosphate + AMP + H+  (cytosol)
   Genes: stu1540

7. methylenetetrahydrofolate reductase NADPH2 (METFR)
   5-Methyltetrahydrofolate + NADP+ <-> 2 H+ + 5,10-Methylenetetrahydrofolate + NADPH  (cytosol)

8. TetrahydrofolateL glutamate gamma ligase ADP forming (THFGLUS), EC 6.3.2.17
   ATP(4-) + L-Glutamate + 5,6,7,8-Tetrahydrofolate <-> ADP + H+ + phosphate + Tetrahydrofolyl-[Glu](2)  (cytosol)
   Genes: stu0409 or stu1546

Genes: stu0579, stu1837, stu0791, stu1540, stu0611, stu0409, stu1546